One subsystem of iCHO3K_cho_prod_generic_unblocked (LewisLabUCSD/iCHO3K), a genome-scale metabolic model of an organism or community that the file does not name: 24 reactions.
The model file names no subsystems; reactions are grouped by the subsystem or pathway that their identifiers have in BiGG, VMH, KEGG or MetaCyc, so a group may be only a fragment of its pathway.

Boundary reactions, nucleus, leaves the system: 1-alpha,25-dihydroxyvitamin d3; 4-aminobutanoate; (2s,3r)-2-azaniumyl-3-hydroxyoctadecyl phosphate; sphingosine 1-phosphate.
Boundary reactions, cytosol, leaves the system: 5,6-indolequinone-2-carboxylic acid; Melanin c; beta-tocopherol; 2-keto-3-deoxy-d-glycero-d-galactononic acid; phytosphingosine-1-phosphate; 5,6-indolequinone-2-carboxylate; indole-5,6-quinone; 5-s-cysteinyldopamine.
Boundary reactions, Golgi apparatus, leaves the system: glcnac-alpha-1,4-core 2; dst antigen g; core5 g; core7 g; core8 g; stn antigen g.
Boundary reactions, mitochondrion, leaves the system: thiamin; cob ii alamin c62h88con13o14p.
Boundary reactions, lysosome, leaves the system: protein-linked asparagine residue (n-glycosylation site).
Boundary reactions, endoplasmic reticulum, leaves the system: deacylated-(phosphoethanolaminyl-dimannosyl),(phosphoethanolaminyl)-mannosyl-glucosaminyl-acylphosphatidylinositol; deacylated-glycophosphatidylinositol (gpi)-anchored protein; ethanolamine phosphate c2h7no4p.

Subsystem: Intracellular demand